AGORA2 Enterococcus faecalis CH19: Valine, leucine, and isoleucine metabolism
Organism: Enterococcus faecalis CH19
16 reactions and 8 genes.

- 2-methylbutanoyl-CoA(4-) + dihydrolipoamide ⇌ S-(2-Methylbutanoyl)-dihydrolipoamide + CoA in the cytosol. (S)-2-methylbutanoyl-CoA:enzyme N6-(dihydrolipoyl)lysine S-(2-methylbutanoyl)transferase (EC 2.3.1.168), encoded by UCS_RS11640.
- dihydrolipoamide + Isovaleryl-CoA ⇌ S-(2-Methylbutanoyl)-dihydrolipoamide + CoA in the cytosol. 3-methylbutanoyl-CoA:enzyme N6-(dihydrolipoyl)lysine (EC 2.3.1.168), encoded by UCS_RS11640.
- 2-Methyl-1-hydroxybutyl-TPP + lipoamide ⇌ S-(2-Methylbutanoyl)-dihydrolipoamide + Thiamine diphosphate in the cytosol. LPAMMBT2 (EC 1.2.4.4), encoded by UCS_RS11645 and UCS_RS11650.
- 3-methyl-2-oxobutanoate + H+ + Thiamine diphosphate → 2-Methyl-1-hydroxypropyl-TPP + CO2 in the cytosol. Branched-chain alpha-keto acid dehydrogenase, E1 component, beta subunit (EC 1.2.4.4), encoded by UCS_RS11645 and UCS_RS11650.
- 2-Methyl-1-hydroxypropyl-TPP + lipoamide ⇌ S-(2-Methylpropanoyl)-dihydrolipoamide + Thiamine diphosphate in the cytosol. LPAMMPT (EC 1.2.4.4), encoded by UCS_RS11650 and UCS_RS11645.
- dihydrolipoamide + isobutyryl-CoA(4-) ⇌ S-(2-Methylpropanoyl)-dihydrolipoamide + CoA in the cytosol. 2-methylpropanoyl-coa[c]:enzyme N6-(dihydrolipoyl)lysine (EC 2.3.1.168), encoded by UCS_RS11640.
- 3-methyl-2-oxopentanoate + H+ + Thiamine diphosphate → 2-Methyl-1-hydroxybutyl-TPP + CO2 in the cytosol. 3 methyl 2 oxopentanoate decarboxylase (EC 1.2.4.4), encoded by UCS_RS11650 and UCS_RS11645.
- 4-methyl-2-oxopentanoate + H+ + Thiamine diphosphate → 3-Methyl-1-hydroxybutyl-TPP + CO2 in the cytosol. 4-methyl-2-oxopentanoate decarboxylase (EC 1.2.4.4), encoded by UCS_RS11650 and UCS_RS11645.
- 3-Methyl-1-hydroxybutyl-TPP + lipoamide ⇌ S-(3-Methylbutanoyl)-dihydrolipoamide + Thiamine diphosphate in the cytosol. LPAMMBT (EC 1.2.4.4), encoded by UCS_RS11645 and UCS_RS11650.
- H+ + Pyruvate + Thiamine diphosphate → CO2 + Hydroxy ethyl Thiamin diphosphate in the cytosol. pyruvatethiamin diphosphate acetaldehydetransferase (EC 2.2.1.6), encoded by UCS_RS09850 or (UCS_RS10505 and UCS_RS10510).
- S-Acetyldihydrolipoamide + Thiamine diphosphate → Hydroxy ethyl Thiamin diphosphate + lipoamide in the cytosol. Lipoamide synthase (EC 1.2.4.1), encoded by UCS_RS10510 and UCS_RS10505.
- 2-Oxoglutarate + L-isoleucine ⇌ 3-methyl-2-oxopentanoate + L-glutamate in the cytosol. Isoleucine Transaminase (EC 2.6.1.42), encoded by 1158627.3.1680_18.peg.
- 2-Oxoglutarate + L-leucine ⇌ 4-methyl-2-oxopentanoate + L-glutamate in the cytosol. Leucine Transaminase (EC 2.6.1.42, 2.6.1.6, 2.6.1.67), encoded by 1158627.3.1680_18.peg.
- 2-Oxoglutarate + L-valine ⇌ 3-methyl-2-oxobutanoate + L-glutamate in the cytosol. Valine Transaminase (EC 2.6.1.42, 2.6.1.6), encoded by 1158627.3.1680_18.peg.
- 2-methyl-3-oxopropanoate + CoA + NAD+ → CO2 + NADH + Propanoyl-CoA in the cytosol. methylmalonate-semialdehyde dehydrogenase (EC 1.2.1.27), encoded by UCS_RS14095.
- CoA + 3-oxopropanoate + NAD+ → Acetyl-CoA + CO2 + NADH in the cytosol. methylmalonate-semialdehyde dehydrogenase (malonic semialdehyde) (EC 1.2.1.27), encoded by UCS_RS14095.